Cardiolipin Biosynthesis CL(18:0/20:4(5Z,8Z,11Z,14Z)/22:5(7Z,10Z,13Z,16Z,19Z)/22:5(7Z,10Z,13Z,16Z,19Z)) (SMP0069735, PW070749)

Organism: Mus musculus
Category: Metabolic

Description:
Cardiolipin (CL) is an important component of the inner mitochondrial membrane where it constitutes about 20% of the total lipid composition. It is essential for the optimal function of numerous enzymes that are involved in mitochondrial energy metabolism (Wikipedia). Cardiolipin biosynthesis occurs mainly in the mitochondria, but there also exists an alternative synthesis route for CDP-diacylglycerol that takes place in the endoplasmic reticulum. This second route may supplement this pathway. All membrane-localized enzymes are coloured dark green in the image. First, dihydroxyacetone phosphate (or glycerone phosphate) from glycolysis is used by the cytosolic enzyme glycerol-3-phosphate dehydrogenase [NAD(+)] to synthesize sn-glycerol 3-phosphate. Second, the mitochondrial outer membrane enzyme glycerol-3-phosphate acyltransferase esterifies an acyl-group to the sn-1 position of sn-glycerol 3-phosphate to form 1-acyl-sn-glycerol 3-phosphate (lysophosphatidic acid or LPA). Third, the enzyme 1-acyl-sn-glycerol-3-phosphate acyltransferase converts LPA into phosphatidic acid (PA or 1,2-diacyl-sn-glycerol 3-phosphate) by esterifying an acyl-group to the sn-2 position of the glycerol backbone. PA is then transferred to the inner mitochondrial membrane to continue cardiolipin synthesis. Fourth, magnesium-dependent phosphatidate cytidylyltransferase catalyzes the conversion of PA into CDP-diacylglycerol. Fifth, CDP-diacylglycerol--glycerol-3-phosphate 3-phosphatidyltransferase synthesizes phosphatidylglycerophosphate (PGP). Sixth, phosphatidylglycerophosphatase and protein-tyrosine phosphatase dephosphorylates PGP to form phosphatidylglycerol (PG). Last, cardiolipin synthase catalyzes the synthesis of cardiolipin by transferring a phosphatidyl group from a second CDP-diacylglycerol to PG. It requires a divalent metal cation cofactor.

Steps:
1. NADH + Dihydroxyacetone phosphate + Hydrogen Ion => NAD + Glycerol 3-phosphate; enzyme: Glycerol-3-phosphate dehydrogenase [NAD(+)], cytoplasmic (Gpd1)
2. Stearoyl-CoA + Glycerol 3-phosphate => Coenzyme A + LPA(18:0/0:0); enzyme: Glycerol-3-phosphate acyltransferase 1, mitochondrial (Gpam)
3. LPA(18:0/0:0) + Arachidonyl-CoA => Coenzyme A + PA(18:0/20:4(5Z,8Z,11Z,14Z)); enzyme: 1-acyl-sn-glycerol-3-phosphate acyltransferase epsilon (Agpat5)
4. Transport: PA(18:0/20:4(5Z,8Z,11Z,14Z)) [Mitochondrial Outer Membrane] => PA(18:0/20:4(5Z,8Z,11Z,14Z)) [Mitochondrial Inner Membrane]
5. Cytidine triphosphate + PA(18:0/20:4(5Z,8Z,11Z,14Z)) => CDP-DG(18:0/20:4(5Z,8Z,11Z,14Z)) + Pyrophosphate; enzyme: Phosphatidate cytidylyltransferase 2 (Cds2); EC 2.7.7.41
6. CDP-DG(18:0/20:4(5Z,8Z,11Z,14Z)) + Glycerol 3-phosphate => PGP(18:0/20:4(5Z,8Z,11Z,14Z)) + Cytidine monophosphate; enzyme: CDP-diacylglycerol--glycerol-3-phosphate 3-phosphatidyltransferase, mitochondrial (Pgs1); EC 2.7.8.5
7. PGP(18:0/20:4(5Z,8Z,11Z,14Z)) + Water => PG(18:0/20:4(5Z,8Z,11Z,14Z)) + Phosphate; enzyme: Phosphatidylglycerophosphatase and protein-tyrosine phosphatase 1 (Ptpmt1)
8. PG(18:0/20:4(5Z,8Z,11Z,14Z)) + CDP-DG(22:5(7Z,10Z,13Z,16Z,19Z)/22:5(7Z,10Z,13Z,16Z,19Z)) => Cytidine monophosphate + CL(18:0/20:4(5Z,8Z,11Z,14Z)/22:5(7Z,10Z,13Z,16Z,19Z)/22:5(7Z,10Z,13Z,16Z,19Z)); enzyme: Cardiolipin synthase (CMP-forming) (Crls1)

Linked pathways:
Glycolysis via Dihydroxyacetone phosphate

Proteins:
Glycerol-3-phosphate acyltransferase 1, mitochondrial (Gpam, Q61586); Phosphatidylglycerophosphatase and protein-tyrosine phosphatase 1 (Ptpmt1, Q66GT5); CDP-diacylglycerol--glycerol-3-phosphate 3-phosphatidyltransferase, mitochondrial (Pgs1, Q8BHF7); Phosphatidate cytidylyltransferase 2 (Cds2, Q99L43); 1-acyl-sn-glycerol-3-phosphate acyltransferase epsilon (Agpat5, Q9D1E8); Cardiolipin synthase (CMP-forming) (Crls1, Q80ZM8); Glycerol-3-phosphate dehydrogenase [NAD(+)], cytoplasmic (Gpd1, P13707)

Metabolites:
Arachidonyl-CoA; CDP-DG(18:0/20:4(5Z,8Z,11Z,14Z)); CDP-DG(22:5(7Z,10Z,13Z,16Z,19Z)/22:5(7Z,10Z,13Z,16Z,19Z)); CL(18:0/20:4(5Z,8Z,11Z,14Z)/22:5(7Z,10Z,13Z,16Z,19Z)/22:5(7Z,10Z,13Z,16Z,19Z)); Coenzyme A; Cytidine monophosphate; Cytidine triphosphate; Dihydroxyacetone phosphate; Glycerol 3-phosphate; Hydrogen Ion; LPA(18:0/0:0); NAD; NADH; PA(18:0/20:4(5Z,8Z,11Z,14Z)); PG(18:0/20:4(5Z,8Z,11Z,14Z)); PGP(18:0/20:4(5Z,8Z,11Z,14Z)); Phosphate; Pyrophosphate; Stearoyl-CoA; Water